Pathway: Purine metabolism - Pseudomonas aeruginosa YL84
KEGG pathway paeg00230
Organism: Pseudomonas aeruginosa YL84 (Prokaryotes > Bacteria > other Gammaproteobacteria > Pseudomonas)
The steps and any description are KEGG's general ones. This genome's genes are matched to them by orthology.
Class: Metabolism > Nucleotide metabolism

De novo purine biosynthesis, PRPP + glutamine => IMP (module M00048, complete in this genome):
1. 5-Phospho-alpha-D-ribose 1-diphosphate + L-Glutamine => 5-Phosphoribosylamine. 5-Phosphoribosylamine + Diphosphate + L-Glutamate <=> L-Glutamine + 5-Phospho-alpha-D-ribose 1-diphosphate + H2O (R01072, EC 2.4.2.14). Catalysed by amidophosphoribosyltransferase: AI22_24040.
2. 5-Phosphoribosylamine => 5'-Phosphoribosylglycinamide. ATP + 5-Phosphoribosylamine + Glycine <=> ADP + Orthophosphate + 5'-Phosphoribosylglycinamide (R04144, EC 6.3.4.13). Catalysed by phosphoribosylamine---glycine ligase: AI22_07620.
3. 5'-Phosphoribosylglycinamide => 5'-Phosphoribosyl-N-formylglycinamide. 10-Formyltetrahydrofolate + 5'-Phosphoribosylglycinamide <=> Tetrahydrofolate + 5'-Phosphoribosyl-N-formylglycinamide (R04325, EC 2.1.2.2). Catalysed by phosphoribosylglycinamide formyltransferase 1: purN (AI22_12245). Alternatively: Formate + ATP + 5'-Phosphoribosylglycinamide <=> ADP + Orthophosphate + 5'-Phosphoribosyl-N-formylglycinamide (R06974, EC 6.3.1.21). Catalysed by phosphoribosylglycinamide formyltransferase 2: purT (AI22_27260).
4. 5'-Phosphoribosyl-N-formylglycinamide => 2-(Formamido)-N1-(5'-phosphoribosyl)acetamidine. ATP + 5'-Phosphoribosyl-N-formylglycinamide + L-Glutamine + H2O <=> ADP + Orthophosphate + 2-(Formamido)-N1-(5'-phosphoribosyl)acetamidine + L-Glutamate (R04463, EC 6.3.5.3). Catalysed by phosphoribosylformylglycinamidine synthase: AI22_27320.
5. 2-(Formamido)-N1-(5'-phosphoribosyl)acetamidine => Aminoimidazole ribotide. ATP + 2-(Formamido)-N1-(5'-phosphoribosyl)acetamidine <=> ADP + Orthophosphate + Aminoimidazole ribotide (R04208, EC 6.3.3.1). Catalysed by phosphoribosylformylglycinamidine cyclo-ligase: AI22_12250.
6. Aminoimidazole ribotide => 5-Carboxyamino-1-(5-phospho-D-ribosyl)imidazole. ATP + Aminoimidazole ribotide + HCO3- <=> ADP + Orthophosphate + 5-Carboxyamino-1-(5-phospho-D-ribosyl)imidazole (R07404, EC 6.3.4.18). Catalysed by 5-(carboxyamino)imidazole ribonucleotide synthase: AI22_04680.
7. 5-Carboxyamino-1-(5-phospho-D-ribosyl)imidazole <=> 1-(5-Phospho-D-ribosyl)-5-amino-4-imidazolecarboxylate (R07405, EC 5.4.99.18). Catalysed by 5-(carboxyamino)imidazole ribonucleotide mutase: AI22_04675.
8. 1-(5-Phospho-D-ribosyl)-5-amino-4-imidazolecarboxylate <=> 1-(5'-Phosphoribosyl)-5-amino-4-(N-succinocarboxamide)-imidazole. ATP + 1-(5-Phospho-D-ribosyl)-5-amino-4-imidazolecarboxylate + L-Aspartate <=> ADP + Orthophosphate + 1-(5'-Phosphoribosyl)-5-amino-4-(N-succinocarboxamide)-imidazole (R04591, EC 6.3.2.6). Catalysed by phosphoribosylaminoimidazole-succinocarboxamide synthase: AI22_13035.
9. 1-(5'-Phosphoribosyl)-5-amino-4-(N-succinocarboxamide)-imidazole <=> 1-(5'-Phosphoribosyl)-5-amino-4-imidazolecarboxamide. 1-(5'-Phosphoribosyl)-5-amino-4-(N-succinocarboxamide)-imidazole <=> Fumarate + 1-(5'-Phosphoribosyl)-5-amino-4-imidazolecarboxamide (R04559, EC 4.3.2.2). Catalysed by adenylosuccinate lyase: AI22_21450, AI22_26060, AI22_26065.
10. 1-(5'-Phosphoribosyl)-5-amino-4-imidazolecarboxamide => 1-(5'-Phosphoribosyl)-5-formamido-4-imidazolecarboxamide. 10-Formyltetrahydrofolate + 1-(5'-Phosphoribosyl)-5-amino-4-imidazolecarboxamide <=> Tetrahydrofolate + 1-(5'-Phosphoribosyl)-5-formamido-4-imidazolecarboxamide (R04560, EC 2.1.2.3). Catalysed by phosphoribosylaminoimidazolecarboxamide formyltransferase / IMP cyclohydrolase: purH (AI22_07625).
11. 1-(5'-Phosphoribosyl)-5-formamido-4-imidazolecarboxamide <=> IMP. IMP + H2O <=> 1-(5'-Phosphoribosyl)-5-formamido-4-imidazolecarboxamide (R01127, EC 3.5.4.10). Catalysed by phosphoribosylaminoimidazolecarboxamide formyltransferase / IMP cyclohydrolase: purH.

Adenine ribonucleotide degradation, AMP => Urate (module M00958, complete in this genome):
1. AMP => IMP. Reaction R00181. No gene is listed for this step.
2. IMP => Inosine. IMP + H2O <=> Inosine + Orthophosphate (R01126, EC 3.1.3.5, 3.1.3.-). Catalysed by 5'/3'-nucleotidase: AI22_26620; GMP/IMP 5'-nucleotidase: AI22_05975.
3. From the substrate of step 1: AMP => Adenosine. AMP + H2O <=> Adenosine + Orthophosphate (R00183, EC 3.1.3.5). Catalysed by 5'/3'-nucleotidase: AI22_26620.
4. Adenosine => Inosine. Adenosine + H2O <=> Inosine + Ammonia (R01560, EC 3.5.4.4). Catalysed by purine-nucleoside/S-methyl-5'-thioadenosine phosphorylase / adenosine deaminase: AI22_09410, AI22_14900.
5. Inosine <=> Hypoxanthine. Inosine + Orthophosphate <=> Hypoxanthine + alpha-D-Ribose 1-phosphate (R01863, EC 2.4.2.1). Catalysed by purine-nucleoside/S-methyl-5'-thioadenosine phosphorylase / adenosine deaminase: AI22_09410, AI22_14900; purine/pyrimidine-nucleoside phosphorylase: AI22_15835.
6. Hypoxanthine => Xanthine. Hypoxanthine + NAD+ + H2O <=> Xanthine + NADH + H+ (R01768, EC 1.17.1.4). Catalysed by xanthine dehydrogenase YagR molybdenum-binding subunit: AI22_17725; xanthine dehydrogenase YagS FAD-binding subunit: AI22_17720; xanthine dehydrogenase small subunit: AI22_15580; xanthine dehydrogenase large subunit: AI22_15575; xanthine dehydrogenase YagT iron-sulfur-binding subunit: AI22_17715.
7. Xanthine => Urate. Xanthine + NAD+ + H2O <=> Urate + NADH + H+ (R02103, EC 1.17.1.4). Catalysed by xanthine dehydrogenase YagR molybdenum-binding subunit: AI22_17725; xanthine dehydrogenase YagS FAD-binding subunit: AI22_17720; xanthine dehydrogenase small subunit: AI22_15580; xanthine dehydrogenase large subunit: AI22_15575; xanthine dehydrogenase YagT iron-sulfur-binding subunit: AI22_17715.

Guanine ribonucleotide biosynthesis, IMP => GDP,GTP (module M00050, complete in this genome):
1. IMP => Xanthosine 5'-phosphate. IMP + NAD+ + H2O <=> Xanthosine 5'-phosphate + NADH + H+ (R01130, EC 1.1.1.205). Catalysed by IMP dehydrogenase: AI22_27385.
2. Xanthosine 5'-phosphate => GMP. ATP + Xanthosine 5'-phosphate + Ammonia <=> AMP + Diphosphate + GMP (R01230, EC 6.3.5.2). Catalysed by GMP synthase (glutamine-hydrolysing): guaA (AI22_27380). Alternatively: ATP + Xanthosine 5'-phosphate + L-Glutamine + H2O <=> AMP + Diphosphate + GMP + L-Glutamate (R01231, EC 6.3.5.2). Catalysed by GMP synthase (glutamine-hydrolysing): guaA.
3. GMP <=> GDP. ATP + GMP <=> ADP + GDP (R00332, EC 2.7.4.8). Catalysed by guanylate kinase: AI22_05155.
4. GDP <=> GTP. ATP + GDP <=> ADP + GTP (R00330, EC 2.7.4.6). Catalysed by nucleoside-diphosphate kinase: AI22_27575.

Adenine ribonucleotide biosynthesis, IMP => ADP,ATP (module M00049, complete in this genome):
1. IMP => N6-(1,2-Dicarboxyethyl)-AMP. GTP + IMP + L-Aspartate <=> GDP + Orthophosphate + N6-(1,2-Dicarboxyethyl)-AMP (R01135, EC 6.3.4.4). Catalysed by adenylosuccinate synthase: AI22_07195.
2. N6-(1,2-Dicarboxyethyl)-AMP => AMP. N6-(1,2-Dicarboxyethyl)-AMP <=> Fumarate + AMP (R01083, EC 4.3.2.2). Catalysed by adenylosuccinate lyase: AI22_21450, AI22_26060, AI22_26065.
3. AMP <=> ADP. ATP + AMP <=> 2 ADP (R00127, EC 2.7.4.3). Catalysed by adenylate kinase: AI22_26925.
4. ADP <=> ATP. ATP + NDP <=> ADP + Nucleoside triphosphate (R00331, EC 2.7.4.6). Catalysed by nucleoside-diphosphate kinase: AI22_27575.

Deoxyribonucleotide biosynthesis, ADP/GDP/CDP/UDP => dATP/dGTP/dCTP/dUTP (module M00053, complete in this genome):
1. ADP => dADP. dADP + Thioredoxin disulfide + H2O <=> Thioredoxin + ADP (R02017, EC 1.17.4.1). Catalysed by ribonucleoside-diphosphate reductase alpha chain: AI22_04310, AI22_13840; ribonucleoside-diphosphate reductase beta chain: AI22_13835.
2. dADP <=> dATP. ATP + dADP <=> ADP + dATP (R01137, EC 2.7.4.6). Catalysed by nucleoside-diphosphate kinase: AI22_27575.
3. New starting compound: GDP => dGDP. dGDP + Thioredoxin disulfide + H2O <=> GDP + Thioredoxin (R02019, EC 1.17.4.1). Catalysed by ribonucleoside-diphosphate reductase alpha chain: AI22_04310, AI22_13840; ribonucleoside-diphosphate reductase beta chain: AI22_13835.
4. dGDP <=> dGTP. ATP + dGDP <=> ADP + dGTP (R01857, EC 2.7.4.6). Catalysed by nucleoside-diphosphate kinase: AI22_27575.
5. New starting compound: CDP => dCDP. dCDP + Thioredoxin disulfide + H2O <=> Thioredoxin + CDP (R02024, EC 1.17.4.1). Catalysed by ribonucleoside-diphosphate reductase alpha chain: AI22_04310, AI22_13840; ribonucleoside-diphosphate reductase beta chain: AI22_13835.
6. dCDP => dCTP. ATP + dCDP <=> ADP + dCTP (R02326, EC 2.7.4.6). Catalysed by nucleoside-diphosphate kinase: AI22_27575.
7. New starting compound: UDP => dUDP. dUDP + Thioredoxin disulfide + H2O <=> Thioredoxin + UDP (R02018, EC 1.17.4.1). Catalysed by ribonucleoside-diphosphate reductase alpha chain: AI22_04310, AI22_13840; ribonucleoside-diphosphate reductase beta chain: AI22_13835.
8. dUDP => dUTP. ATP + dUDP <=> ADP + dUTP (R02331, EC 2.7.4.6). Catalysed by nucleoside-diphosphate kinase: AI22_27575.

Guanine ribonucleotide degradation, GMP => Urate (module M00959, complete in this genome):
1. GMP => Guanosine. GMP + H2O <=> Guanosine + Orthophosphate (R01227, EC 3.1.3.5, 3.1.3.-). Catalysed by 5'/3'-nucleotidase: AI22_26620; GMP/IMP 5'-nucleotidase: AI22_05975.
2. Guanosine <=> Guanine. Guanosine + Orthophosphate <=> Guanine + alpha-D-Ribose 1-phosphate (R02147, EC 2.4.2.1). Catalysed by purine-nucleoside/S-methyl-5'-thioadenosine phosphorylase / adenosine deaminase: AI22_09410, AI22_14900; purine/pyrimidine-nucleoside phosphorylase: AI22_15835.
3. Guanine => Xanthine. Guanine + H2O <=> Xanthine + Ammonia (R01676, EC 3.5.4.3). Catalysed by guanine deaminase: AI22_03210, AI22_15565, AI22_20770.
4. Xanthine => Urate. Reaction R02103 (AI22_17725, AI22_17720, AI22_15580, AI22_15575, AI22_17715), as in step 7 of module M00958.

Purine degradation, xanthine => urea (module M00546, partly present):
1. Xanthine => Urate. Reaction R02103 (AI22_17725, AI22_17720, AI22_15580, AI22_15575, AI22_17715), as in step 7 of module M00958.
2. Urate => 5-Hydroxyisourate. Reaction R02106 or R09514. No gene is listed for this step.
3. 5-Hydroxyisourate => 5-Hydroxy-2-oxo-4-ureido-2,5-dihydro-1H-imidazole-5-carboxylate. 5-Hydroxyisourate + H2O <=> 5-Hydroxy-2-oxo-4-ureido-2,5-dihydro-1H-imidazole-5-carboxylate (R06601, EC 3.5.2.17). Catalysed by 5-hydroxyisourate hydrolase: AI22_15145.
4. 5-Hydroxy-2-oxo-4-ureido-2,5-dihydro-1H-imidazole-5-carboxylate => (S)-Allantoin. 5-Hydroxy-2-oxo-4-ureido-2,5-dihydro-1H-imidazole-5-carboxylate <=> (S)-Allantoin + CO2 (R06604, EC 4.1.1.97). Catalysed by 2-oxo-4-hydroxy-4-carboxy-5-ureidoimidazoline decarboxylase: AI22_15135.
5. (S)-Allantoin <=> Allantoate. (S)-Allantoin + H2O <=> Allantoate (R02425, EC 3.5.2.5). Catalysed by allantoinase: AI22_15140.
6. Allantoate <=> Urea. Allantoate + H2O <=> (S)-Ureidoglycolate + Urea (R02422, EC 3.5.3.4). Catalysed by allantoicase: AI22_15130.

Further reactions:
  D-Ribose 5-phosphate => 5-Phospho-alpha-D-ribose 1-diphosphate. ATP + D-Ribose 5-phosphate <=> AMP + 5-Phospho-alpha-D-ribose 1-diphosphate (R01049, EC 2.7.6.1). Catalysed by ribose-phosphate pyrophosphokinase: AI22_08735.
  1-(5'-Phosphoribosyl)-5-amino-4-imidazolecarboxamide <=> 5-Amino-4-imidazolecarboxyamide. 1-(5'-Phosphoribosyl)-5-amino-4-imidazolecarboxamide + Diphosphate <=> 5-Amino-4-imidazolecarboxyamide + 5-Phospho-alpha-D-ribose 1-diphosphate (R04378, EC 2.4.2.7). Catalysed by adenine phosphoribosyltransferase: AI22_15675.
  AMP => Adenine. AMP + H2O <=> Adenine + D-Ribose 5-phosphate (R00182, EC 3.2.2.4). Catalysed by AMP nucleosidase: AI22_28640; pyrimidine/purine-5'-nucleotide nucleosidase: AI22_29370.
  Adenine => Hypoxanthine. Adenine + H2O <=> Hypoxanthine + Ammonia (R01244, EC 3.5.4.2). Catalysed by adenine deaminase: AI22_03145.
  Hypoxanthine => IMP. IMP + Diphosphate <=> Hypoxanthine + 5-Phospho-alpha-D-ribose 1-diphosphate (R01132, EC 2.4.2.8). Catalysed by hypoxanthine phosphoribosyltransferase: AI22_08865.
  dAMP <=> dADP. ATP + dAMP <=> ADP + dADP (R01547, EC 2.7.4.3). Catalysed by adenylate kinase: AI22_26925.
  dAMP <=> Deoxyadenosine. dAMP + H2O <=> Deoxyadenosine + Orthophosphate (R02088, EC 3.1.3.5, 3.1.3.89). Catalysed by 5'/3'-nucleotidase: AI22_26620; 5'-nucleotidase: AI22_27885.
  AMP <=> Adenine. AMP + Diphosphate <=> Adenine + 5-Phospho-alpha-D-ribose 1-diphosphate (R00190, EC 2.4.2.7). Catalysed by adenine phosphoribosyltransferase: AI22_15675.
  Adenosine <=> Adenine. Adenosine + Orthophosphate <=> Adenine + alpha-D-Ribose 1-phosphate (R01561, EC 2.4.2.1). Catalysed by purine-nucleoside/S-methyl-5'-thioadenosine phosphorylase / adenosine deaminase: AI22_09410, AI22_14900; purine/pyrimidine-nucleoside phosphorylase: AI22_15835.
  Xanthine => Xanthosine 5'-phosphate. Xanthosine 5'-phosphate + Diphosphate <=> Xanthine + 5-Phospho-alpha-D-ribose 1-diphosphate (R02142, EC 2.4.2.22, 2.4.2.8). Catalysed by hypoxanthine phosphoribosyltransferase: AI22_08865; xanthine phosphoribosyltransferase: AI22_05345.
  Xanthosine 5'-phosphate => Xanthosine. Xanthosine 5'-phosphate + H2O <=> Xanthosine + Orthophosphate (R02719, EC 3.1.3.5). Catalysed by 5'/3'-nucleotidase: AI22_26620.
  Xanthosine <=> Xanthine. Xanthosine + Orthophosphate <=> Xanthine + alpha-D-Ribose 1-phosphate (R02297, EC 2.4.2.1). Catalysed by purine/pyrimidine-nucleoside phosphorylase: AI22_15835.
  (S)-Ureidoglycine => (S)-Ureidoglycolate. (S)-Ureidoglycine + H2O <=> (S)-Ureidoglycolate + Ammonia (R05554, EC 3.5.3.26). Catalysed by (S)-ureidoglycine aminohydrolase: AI22_13765.
  (S)-Ureidoglycolate <=> Urea + Glyoxylate. (S)-Ureidoglycolate <=> Glyoxylate + Urea (R00776, EC 4.3.2.3). Catalysed by ureidoglycolate lyase: AI22_15125.
  Urea => HCO3- + Ammonia. Urea + 2 H2O <=> HCO3- + 2 Ammonia (R13420, EC 3.5.1.5). Catalysed by urease subunit alpha: ureC (AI22_07555); urease subunit beta: ureB (AI22_07560); urease subunit gamma: ureA (AI22_07570).
  Carbamoyl phosphate => HCO3- + Ammonia. ATP + Ammonia + HCO3- <=> ADP + Carbamoyl phosphate + H2O (R00150, EC 2.7.2.2). Catalysed by carbamate kinase: AI22_05995.
  P1,P4-Bis(5'-adenosyl)tetraphosphate => ADP. P1,P4-Bis(5'-adenosyl)tetraphosphate + H2O <=> 2 ADP (R00125, EC 3.6.1.41). Catalysed by bis(5'-nucleosyl)-tetraphosphatase (symmetrical): AI22_00915.
  ATP => AMP. ATP + H2O <=> AMP + Diphosphate (R00087, EC 3.6.1.9). Catalysed by nucleoside triphosphate diphosphatase: AI22_12195.
  ATP => 3',5'-Cyclic AMP. ATP <=> 3',5'-Cyclic AMP + Diphosphate (R00089, EC 4.6.1.1). Catalysed by adenylate cyclase: AI22_24590; adenylate cyclase, class 1: AI22_05480.
  3',5'-Cyclic AMP => AMP. 3',5'-Cyclic AMP + H2O <=> AMP (R00191, EC 3.1.4.53). Catalysed by 3',5'-cyclic-AMP phosphodiesterase: AI22_07040.
  ATP => dATP. ATP + Formate <=> dATP + CO2 + H2O (R11634, EC 1.1.98.6). Catalysed by ribonucleoside-triphosphate reductase (formate): AI22_17660.
  Guanine => GMP. GMP + Diphosphate <=> Guanine + 5-Phospho-alpha-D-ribose 1-diphosphate (R01229, EC 2.4.2.22, 2.4.2.8). Catalysed by hypoxanthine phosphoribosyltransferase: AI22_08865; xanthine phosphoribosyltransferase: AI22_05345.
  dGTP => dGMP. dGTP + H2O <=> dGMP + Diphosphate (R01855, EC 3.6.1.-). Catalysed by XTP/dITP diphosphohydrolase: AI22_01940.
  dGMP <=> Deoxyguanosine. dGMP + H2O <=> Deoxyguanosine + Orthophosphate (R01968, EC 3.1.3.5, 3.1.3.89). Catalysed by 5'/3'-nucleotidase: AI22_26620; 5'-nucleotidase: AI22_27885.
  dGMP <=> dGDP. ATP + dGMP <=> ADP + dGDP (R02090, EC 2.7.4.8). Catalysed by guanylate kinase: AI22_05155.
  N6-Succino-2-amino-2'-deoxyadenylate => dZMP. N6-Succino-2-amino-2'-deoxyadenylate <=> dZMP + Fumarate (R12851, EC 4.3.2.2). Catalysed by adenylosuccinate lyase: AI22_21450, AI22_26060, AI22_26065.
  dZMP => dZDP. dZMP + ATP <=> dZDP + ADP (R12852, EC 2.7.4.8). Catalysed by guanylate kinase: AI22_05155.
  dZDP => dZTP. dZDP + ATP <=> dZTP + ADP (R12853, EC 2.7.4.6). Catalysed by nucleoside-diphosphate kinase: AI22_27575.
  dGTP => Deoxyguanosine. dGTP + H2O <=> Deoxyguanosine + Triphosphate (R01856, EC 3.1.5.1). Catalysed by dGTPase: AI22_13685, AI22_23700.
  GTP => GMP. GTP + H2O <=> GMP + Diphosphate (R00426, EC 3.6.1.9). Catalysed by nucleoside triphosphate diphosphatase: AI22_12195.
  GTP => Guanosine 3'-diphosphate 5'-triphosphate. ATP + GTP <=> AMP + Guanosine 3'-diphosphate 5'-triphosphate (R00429, EC 2.7.6.5). Catalysed by GTP pyrophosphokinase: AI22_12190; GTP diphosphokinase / guanosine-3',5'-bis(diphosphate) 3'-diphosphatase: AI22_05145.
  Guanosine 3'-diphosphate 5'-triphosphate <=> Guanosine 3',5'-bis(diphosphate). Guanosine 3'-diphosphate 5'-triphosphate + H2O <=> Guanosine 3',5'-bis(diphosphate) + Orthophosphate (R03409, EC 3.6.1.11, 3.6.1.40). Catalysed by exopolyphosphatase / guanosine-5'-triphosphate,3'-diphosphate pyrophosphatase: AI22_05645.
  Guanosine 3',5'-bis(diphosphate) <=> GDP. Guanosine 3',5'-bis(diphosphate) + H2O <=> GDP + Diphosphate (R00336, EC 3.1.7.2). Catalysed by GTP diphosphokinase / guanosine-3',5'-bis(diphosphate) 3'-diphosphatase: AI22_05145.
  GTP => 3',5'-Cyclic GMP. GTP <=> 3',5'-Cyclic GMP + Diphosphate (R00434, EC 4.6.1.1). Catalysed by adenylate cyclase: AI22_24590; adenylate cyclase, class 1: AI22_05480.
  GTP => dGTP. GTP + Formate <=> dGTP + CO2 + H2O (R11633, EC 1.1.98.6). Catalysed by ribonucleoside-triphosphate reductase (formate): AI22_17660.
  IDP <=> ITP. ATP + IDP <=> ADP + ITP (R00722, EC 2.7.4.6). Catalysed by nucleoside-diphosphate kinase: AI22_27575.
  ITP => IMP. ITP + H2O <=> IMP + Diphosphate (R00720, EC 3.6.1.66). Catalysed by XTP/dITP diphosphohydrolase: AI22_01940; nucleoside triphosphate diphosphatase: AI22_12195.
  ADP-ribose => D-Ribose 5-phosphate. ADP-ribose + H2O <=> AMP + D-Ribose 5-phosphate (R01054, EC 3.6.1.13, 3.6.1.-). Catalysed by ADP-ribose diphosphatase: AI22_07030; ADP compounds hydrolase: AI22_05980.
  alpha-D-Ribose 1-phosphate <=> D-Ribose 5-phosphate (R01057, EC 5.4.2.2). Catalysed by phosphomannomutase / phosphoglucomutase: AI22_05225.
  XTP => Xanthosine 5'-phosphate. XTP + H2O <=> Xanthosine 5'-phosphate + Diphosphate (R02720, EC 3.6.1.66). Catalysed by XTP/dITP diphosphohydrolase: AI22_01940.
  dIDP <=> dITP. ATP + dIDP <=> ADP + dITP (R03530, EC 2.7.4.6). Catalysed by nucleoside-diphosphate kinase: AI22_27575.
  dITP => 2'-Deoxyinosine 5'-phosphate. dITP + H2O <=> 2'-Deoxyinosine 5'-phosphate + Diphosphate (R03531, EC 3.6.1.66). Catalysed by XTP/dITP diphosphohydrolase: AI22_01940.
  3'-AMP => Adenosine. 3'-AMP + H2O <=> Adenosine + Orthophosphate (R01562, EC 3.1.3.6). Catalysed by 5'/3'-nucleotidase: AI22_26620.
  Guanosine 3'-phosphate => Guanosine. Guanosine 3'-phosphate + H2O <=> Guanosine + Orthophosphate (R02148, EC 3.1.3.6). Catalysed by 5'/3'-nucleotidase: AI22_26620.
  Sulfate => Adenylyl sulfate. ATP + Sulfate <=> Diphosphate + Adenylyl sulfate (R00529, EC 2.7.7.4). Catalysed by bifunctional enzyme CysN/CysC: AI22_09940; sulfate adenylyltransferase subunit 2: AI22_09935.
  Adenylyl sulfate => 3'-Phosphoadenylyl sulfate. ATP + Adenylyl sulfate <=> ADP + 3'-Phosphoadenylyl sulfate (R00509, EC 2.7.1.25). Catalysed by bifunctional enzyme CysN/CysC: AI22_09940.

Compounds on the reference map, across all species:
ATP; ADP; CO2; Ammonia; AMP; GDP; Glycine; DNA; GTP; RNA; Glyoxylate; 3'-Phosphoadenylyl sulfate; Adenosine 3',5'-bisphosphate; Sulfate; L-Glutamine; ITP; Urea; IDP; D-Ribose 5-phosphate; 5-Phospho-alpha-D-ribose 1-diphosphate; IMP; dATP; GMP; Adenine; Carbamoyl phosphate; dADP; Oxalate; Adenosine; Adenylyl sulfate; Guanine; Hypoxanthine; dGTP; HCO3-; Inosine; ADP-ribose; Deoxyguanosine; dAMP; dGDP; dGMP; Urate; Xanthine; Guanosine; Allantoate; Deoxyadenosine; 3',5'-Cyclic AMP; (S)-Ureidoglycolate; alpha-D-Ribose 1-phosphate; Xanthosine 5'-phosphate; XTP; Oxalureate; 3',5'-Cyclic GMP; Guanosine 3',5'-bis(diphosphate); P1,P4-Bis(5'-adenosyl)tetraphosphate; P1,P4-Bis(5'-guanosyl) tetraphosphate; dIDP; dITP; 3'-AMP; Oxamate; Xanthosine; (S)-Ureidoglycine; (R)(-)-Allantoin; (S)-Allantoin; 2',3'-Cyclic AMP; N-Formiminoglycine; 5-Phosphoribosylamine; Aminoimidazole ribotide; Adenosine tetraphosphate; Inosine 5'-tetraphosphate; N6-(1,2-Dicarboxyethyl)-AMP; 5'-Phosphoribosylglycinamide; 5-Amino-4-imidazolecarboxyamide; 5'-Phosphoribosyl-N-formylglycinamide; P1,P4-Bis(5'-xanthosyl) tetraphosphate; Guanosine 3'-diphosphate 5'-triphosphate; 2-(Formamido)-N1-(5'-phosphoribosyl)acetamidine; 1-(5'-Phosphoribosyl)-5-amino-4-imidazolecarboxamide; 1-(5'-Phosphoribosyl)-5-formamido-4-imidazolecarboxamide; 1-(5-Phospho-D-ribosyl)-5-amino-4-imidazolecarboxylate; 1-(5'-Phosphoribosyl)-5-amino-4-(N-succinocarboxamide)-imidazole; 5-Aminoimidazole; Deoxyinosine; Urate-3-ribonucleoside; 5-Ureido-4-imidazole carboxylate; 5-Amino-4-imidazole carboxylate; Acetyl adenylate; Guanosine 3'-phosphate; 2',3'-Cyclic GMP; Imidazolone; 2'-Deoxyinosine 5'-phosphate; P1,P3-Bis(5'-adenosyl) triphosphate; 5'-Benzoylphosphoadenosine; 5'-Butyrylphosphoinosine; 5-Hydroxyisourate; 5-Hydroxy-2-oxo-4-ureido-2,5-dihydro-1H-imidazole-5-carboxylate; 5-Carboxyamino-1-(5-phospho-D-ribosyl)imidazole; N6-Succino-2-amino-2'-deoxyadenylate; dZMP; dZDP; dZTP; 8-Hydroxyadenine; 2,8-Dihydroxyadenine

Modules complete in this genome:
  De novo purine biosynthesis, PRPP + glutamine => IMP (M00048)
  Adenine ribonucleotide biosynthesis, IMP => ADP,ATP (M00049)
  Guanine ribonucleotide biosynthesis, IMP => GDP,GTP (M00050)
  Deoxyribonucleotide biosynthesis, ADP/GDP/CDP/UDP => dATP/dGTP/dCTP/dUTP (M00053)
  PRPP biosynthesis, ribose-5P => PRPP (M00005)
  Guanine ribonucleotide degradation, GMP => Urate (M00959)
  Adenine ribonucleotide degradation, AMP => Urate (M00958)

Related pathways:
  Pentose phosphate pathway; Arginine biosynthesis; Alanine, aspartate and glutamate metabolism; Glycine, serine and threonine metabolism; Histidine metabolism; Glyoxylate and dicarboxylate metabolism; Thiamine metabolism; Riboflavin metabolism; Folate biosynthesis
